Path2Models BMID000000140296: Selenocompound metabolism
Organism: Paludibacter propionicigenes (strain DSM 17365 / JCM 13257 / WB4)
9 reactions and 12 genes.
The model assigns no subsystems; reactions are grouped by the KEGG pathway of their KEGG reaction, so a group may be only a fragment of its pathway. Arrows are two-way because the pipeline did not curate directions.

1. Hydrogen selenide:NADP+ oxidoreductase (MNXR15372_i), EC 1.8.1.2, 1.8.1.9
   2 H(+) + 3 H2O + 3 NADP(+) + hydrogen selenide ⇌ 5 H(+) + selenous acid + 3 NADPH  (intracellular)
   Genes: Palpr_0206

2. R09367 (MNXR61124_i)
   H(+) + selenous acid + 4 glutathione ⇌ glutathione disulfide(2-) + 3 H2O + selenodiglutathione(2-)  (intracellular)

3. L-selenocysteine selenide-lyase (L-alanine-forming) (MNXR57189_i), EC 4.4.1.16
   H(+) + L-alanine zwitterion + an oxidized electron acceptor + hydrogen selenide ⇌ AH2 + L-selenocysteine zwitterion  (intracellular)
   Genes: Palpr_1247 or Palpr_1597 or MetaCyc_GHIQ_1276_MONOMER or MetaCyc_GHIQ_1636_MONOMER

4. ATP:selenate adenylyltransferase (MNXR55908_i), EC 2.7.7.4
   2 H(+) + selenic acid + ATP ⇌ 2 H(+) + diphosphate(3-) + adenosine 5'-phosphoselenate  (intracellular)
   Genes: Palpr_2546 or Palpr_2547 or MetaCyc_GHIQ_2606_MONOMER or MetaCyc_GHIQ_2607_MONOMER

5. Selenomethionine:tRNAMet ligase (AMP-forming) (MNXR59708_i), EC 6.1.1.10
   diphosphate(3-) + AMP + Sem-tRNA(Met) ⇌ L-selenomethionine + ATP + tRNA(Met)  (intracellular)
   Genes: Palpr_1786

6. 5-methyltetrahydropteroyltri-L-glutamate:L-selenohomocysteine Se-methyltransferase (MNXR61122_i), EC 2.1.1.13, 2.1.1.14
   5 H(+) + L-selenomethionine + tetrahydropteroyltri-L-glutamate(4-) ⇌ 5 H(+) + selenohomocysteine + 5-methyltetrahydropteroyltri-L-glutamate(4-)  (intracellular)
   Genes: Palpr_1747

7. Selenocystathionine L-homocysteine-lyase (deaminating) (MNXR15847_i), EC 4.4.1.8
   2 H(+) + NH4(+) + pyruvate + selenohomocysteine ⇌ 2 H(+) + L-selenocystathionine + H2O  (intracellular)
   Genes: Palpr_1351

8. Se-methyl-L-selenocysteine methaneselenol-lyase (deaminating; pyruvate-forming) (MNXR61123_i), EC 4.4.1.16
   H2O + Se-methyl-L-selenocysteine zwitterion ⇌ NH4(+) + pyruvate + methylselenol  (intracellular)
   Genes: Palpr_1247 or Palpr_1597

9. methaneselenol:NADP+ oxidoreductase (MNXR61128_i), EC 1.8.1.9
   2 H2O + 2 NADP(+) + methylselenol ⇌ 2 H(+) + Methylselenic acid + 2 NADPH  (intracellular)
   Genes: Palpr_0206